A KEGG organism pathway
Organism: Sphingomonas nostoxanthinifaciens (Prokaryotes > Bacteria > Alphaproteobacteria > Sphingomonas)
Derived from the reference map by orthology, which does not show that the pathway is active here.
Only part of this genome's gene assignments is listed here.

Reaction sequence 1:
(1) Acetyl-[acyl-carrier protein] + Malonyl-[acyl-carrier protein] => Acetoacetyl-[acp]. Acetyl-[acyl-carrier protein] + Malonyl-[acyl-carrier protein] <=> Acetoacetyl-[acp] + CO2 + Acyl-carrier protein (R04355, EC 2.3.1.179). Catalysed by 3-oxoacyl-[acyl-carrier-protein] synthase II: fabF (K8P63_10935).
(2) Acetoacetyl-[acp] => (3R)-3-Hydroxybutanoyl-[acyl-carrier protein]. (3R)-3-Hydroxybutanoyl-[acyl-carrier protein] + NADP+ <=> Acetoacetyl-[acp] + NADPH + H+ (R04533, EC 1.1.1.100). Catalysed by 3-oxoacyl-[acyl-carrier protein] reductase: K8P63_00675, K8P63_07590, fabG (K8P63_10945).
(3) (3R)-3-Hydroxybutanoyl-[acyl-carrier protein] => But-2-enoyl-[acyl-carrier protein]. (3R)-3-Hydroxybutanoyl-[acyl-carrier protein] <=> But-2-enoyl-[acyl-carrier protein] + H2O (R04428, EC 4.2.1.59). Catalysed by 3-hydroxyacyl-[acyl-carrier-protein] dehydratase: fabZ (K8P63_03950).
(4) But-2-enoyl-[acyl-carrier protein] => Butyryl-[acp]. Butyryl-[acp] + NAD+ <=> But-2-enoyl-[acyl-carrier protein] + NADH + H+ (R04429, EC 1.3.1.9). Catalysed by enoyl-[acyl-carrier protein] reductase I: fabI (K8P63_00380); enoyl-[acyl-carrier protein] reductase II: K8P63_01470. Alternatively: Butyryl-[acp] + NADP+ <=> But-2-enoyl-[acyl-carrier protein] + NADPH + H+ (R04430, EC 1.3.1.10). Catalysed by enoyl-[acyl-carrier protein] reductase I: fabI.
(5) Butyryl-[acp] + Malonyl-[acyl-carrier protein] => 3-Oxohexanoyl-[acp]. Butyryl-[acp] + Malonyl-[acyl-carrier protein] <=> 3-Oxohexanoyl-[acp] + CO2 + Acyl-carrier protein (R04952, EC 2.3.1.179). Catalysed by 3-oxoacyl-[acyl-carrier-protein] synthase II: fabF.
(6) 3-Oxohexanoyl-[acp] => (3R)-3-Hydroxyhexanoyl-[acyl-carrier protein]. (3R)-3-Hydroxyhexanoyl-[acyl-carrier protein] + NADP+ <=> 3-Oxohexanoyl-[acp] + NADPH + H+ (R04953, EC 1.1.1.100). Catalysed by 3-oxoacyl-[acyl-carrier protein] reductase: K8P63_00675, K8P63_07590, fabG.
(7) (3R)-3-Hydroxyhexanoyl-[acyl-carrier protein] => trans-Hex-2-enoyl-[acp]. (3R)-3-Hydroxyhexanoyl-[acyl-carrier protein] <=> trans-Hex-2-enoyl-[acp] + H2O (R04954, EC 4.2.1.59). Catalysed by 3-hydroxyacyl-[acyl-carrier-protein] dehydratase: fabZ.
(8) trans-Hex-2-enoyl-[acp] => Hexanoyl-[acp]. Hexanoyl-[acp] + NAD+ <=> trans-Hex-2-enoyl-[acp] + NADH + H+ (R04955, EC 1.3.1.9). Catalysed by enoyl-[acyl-carrier protein] reductase I: fabI; enoyl-[acyl-carrier protein] reductase II: K8P63_01470. Alternatively: Hexanoyl-[acp] + NADP+ <=> trans-Hex-2-enoyl-[acp] + NADPH + H+ (R04956, EC 1.3.1.10). Catalysed by enoyl-[acyl-carrier protein] reductase I: fabI.
(9) Hexanoyl-[acp] + Malonyl-[acyl-carrier protein] => 3-Oxooctanoyl-[acp]. Hexanoyl-[acp] + Malonyl-[acyl-carrier protein] <=> 3-Oxooctanoyl-[acp] + CO2 + Acyl-carrier protein (R04957, EC 2.3.1.179). Catalysed by 3-oxoacyl-[acyl-carrier-protein] synthase II: fabF.
(10) 3-Oxooctanoyl-[acp] => (3R)-3-Hydroxyoctanoyl-[acyl-carrier protein]. (3R)-3-Hydroxyoctanoyl-[acyl-carrier protein] + NADP+ <=> 3-Oxooctanoyl-[acp] + NADPH + H+ (R04536, EC 1.1.1.100). Catalysed by 3-oxoacyl-[acyl-carrier protein] reductase: K8P63_00675, K8P63_07590, fabG.
(11) (3R)-3-Hydroxyoctanoyl-[acyl-carrier protein] => trans-Oct-2-enoyl-[acp]. (3R)-3-Hydroxyoctanoyl-[acyl-carrier protein] <=> trans-Oct-2-enoyl-[acp] + H2O (R04537, EC 4.2.1.59). Catalysed by 3-hydroxyacyl-[acyl-carrier-protein] dehydratase: fabZ.
(12) trans-Oct-2-enoyl-[acp] => Octanoyl-[acp]. Octanoyl-[acp] + NAD+ <=> trans-Oct-2-enoyl-[acp] + NADH + H+ (R04958, EC 1.3.1.9). Catalysed by enoyl-[acyl-carrier protein] reductase I: fabI; enoyl-[acyl-carrier protein] reductase II: K8P63_01470. Alternatively: Octanoyl-[acp] + NADP+ <=> trans-Oct-2-enoyl-[acp] + NADPH + H+ (R04959, EC 1.3.1.10). Catalysed by enoyl-[acyl-carrier protein] reductase I: fabI.
(13) Octanoyl-[acp] + Malonyl-[acyl-carrier protein] => 3-Oxodecanoyl-[acp]. Octanoyl-[acp] + Malonyl-[acyl-carrier protein] <=> 3-Oxodecanoyl-[acp] + CO2 + Acyl-carrier protein (R04960, EC 2.3.1.179). Catalysed by 3-oxoacyl-[acyl-carrier-protein] synthase II: fabF.
(14) 3-Oxodecanoyl-[acp] => (3R)-3-Hydroxydecanoyl-[acyl-carrier protein]. (3R)-3-Hydroxydecanoyl-[acyl-carrier protein] + NADP+ <=> 3-Oxodecanoyl-[acp] + NADPH (R04534, EC 1.1.1.100). Catalysed by 3-oxoacyl-[acyl-carrier protein] reductase: K8P63_00675, K8P63_07590, fabG.
(15) (3R)-3-Hydroxydecanoyl-[acyl-carrier protein] => trans-Dec-2-enoyl-[acp]. (3R)-3-Hydroxydecanoyl-[acyl-carrier protein] <=> trans-Dec-2-enoyl-[acp] + H2O (R04535, EC 4.2.1.59). Catalysed by 3-hydroxyacyl-[acyl-carrier-protein] dehydratase: fabZ.
(16) trans-Dec-2-enoyl-[acp] => Decanoyl-[acp]. Decanoyl-[acp] + NAD+ <=> trans-Dec-2-enoyl-[acp] + NADH + H+ (R04961, EC 1.3.1.9). Catalysed by enoyl-[acyl-carrier protein] reductase I: fabI; enoyl-[acyl-carrier protein] reductase II: K8P63_01470. Alternatively: Decanoyl-[acp] + NADP+ <=> trans-Dec-2-enoyl-[acp] + NADPH + H+ (R04962, EC 1.3.1.10). Catalysed by enoyl-[acyl-carrier protein] reductase I: fabI.
(17) Decanoyl-[acp] + Malonyl-[acyl-carrier protein] => 3-Oxododecanoyl-[acp]. Decanoyl-[acp] + Malonyl-[acyl-carrier protein] <=> 3-Oxododecanoyl-[acp] + CO2 + Acyl-carrier protein (R04963, EC 2.3.1.179). Catalysed by 3-oxoacyl-[acyl-carrier-protein] synthase II: fabF.
(18) 3-Oxododecanoyl-[acp] => (3R)-3-Hydroxydodecanoyl-[acyl-carrier protein]. (3R)-3-Hydroxydodecanoyl-[acyl-carrier protein] + NADP+ <=> 3-Oxododecanoyl-[acp] + NADPH + H+ (R04964, EC 1.1.1.100). Catalysed by 3-oxoacyl-[acyl-carrier protein] reductase: K8P63_00675, K8P63_07590, fabG.
(19) (3R)-3-Hydroxydodecanoyl-[acyl-carrier protein] => trans-Dodec-2-enoyl-[acp]. (3R)-3-Hydroxydodecanoyl-[acyl-carrier protein] <=> trans-Dodec-2-enoyl-[acp] + H2O (R04965, EC 4.2.1.59). Catalysed by 3-hydroxyacyl-[acyl-carrier-protein] dehydratase: fabZ.
(20) trans-Dodec-2-enoyl-[acp] => Dodecanoyl-[acyl-carrier protein]. Dodecanoyl-[acyl-carrier protein] + NAD+ <=> trans-Dodec-2-enoyl-[acp] + NADH + H+ (R04724, EC 1.3.1.9). Catalysed by enoyl-[acyl-carrier protein] reductase I: fabI; enoyl-[acyl-carrier protein] reductase II: K8P63_01470. Alternatively: Dodecanoyl-[acyl-carrier protein] + NADP+ <=> trans-Dodec-2-enoyl-[acp] + NADPH + H+ (R04725, EC 1.3.1.10). Catalysed by enoyl-[acyl-carrier protein] reductase I: fabI.
(21) Dodecanoyl-[acyl-carrier protein] + Malonyl-[acyl-carrier protein] => 3-Oxotetradecanoyl-[acp]. Dodecanoyl-[acyl-carrier protein] + Malonyl-[acyl-carrier protein] <=> 3-Oxotetradecanoyl-[acp] + CO2 + Acyl-carrier protein (R04726, EC 2.3.1.179). Catalysed by 3-oxoacyl-[acyl-carrier-protein] synthase II: fabF.
(22) 3-Oxotetradecanoyl-[acp] => (3R)-3-Hydroxytetradecanoyl-[acyl-carrier protein]. (3R)-3-Hydroxytetradecanoyl-[acyl-carrier protein] + NADP+ <=> 3-Oxotetradecanoyl-[acp] + NADPH + H+ (R04566, EC 1.1.1.100). Catalysed by 3-oxoacyl-[acyl-carrier protein] reductase: K8P63_00675, K8P63_07590, fabG.
(23) (3R)-3-Hydroxytetradecanoyl-[acyl-carrier protein] => trans-Tetradec-2-enoyl-[acp]. (3R)-3-Hydroxytetradecanoyl-[acyl-carrier protein] <=> trans-Tetradec-2-enoyl-[acp] + H2O (R04568, EC 4.2.1.59). Catalysed by 3-hydroxyacyl-[acyl-carrier-protein] dehydratase: fabZ.
(24) trans-Tetradec-2-enoyl-[acp] => Tetradecanoyl-[acp]. Tetradecanoyl-[acp] + NAD+ <=> trans-Tetradec-2-enoyl-[acp] + NADH + H+ (R04966, EC 1.3.1.9). Catalysed by enoyl-[acyl-carrier protein] reductase I: fabI; enoyl-[acyl-carrier protein] reductase II: K8P63_01470. Alternatively: Tetradecanoyl-[acp] + NADP+ <=> trans-Tetradec-2-enoyl-[acp] + NADPH + H+ (R04967, EC 1.3.1.10). Catalysed by enoyl-[acyl-carrier protein] reductase I: fabI.
(25) Tetradecanoyl-[acp] + Malonyl-[acyl-carrier protein] => 3-Oxohexadecanoyl-[acp]. Tetradecanoyl-[acp] + Malonyl-[acyl-carrier protein] <=> 3-Oxohexadecanoyl-[acp] + CO2 + Acyl-carrier protein (R04968, EC 2.3.1.179). Catalysed by 3-oxoacyl-[acyl-carrier-protein] synthase II: fabF.
(26) 3-Oxohexadecanoyl-[acp] => (3R)-3-Hydroxypalmitoyl-[acyl-carrier protein]. (3R)-3-Hydroxypalmitoyl-[acyl-carrier protein] + NADP+ <=> 3-Oxohexadecanoyl-[acp] + NADPH + H+ (R04543, EC 1.1.1.100). Catalysed by 3-oxoacyl-[acyl-carrier protein] reductase: K8P63_00675, K8P63_07590, fabG.
(27) (3R)-3-Hydroxypalmitoyl-[acyl-carrier protein] => trans-Hexadec-2-enoyl-[acp]. (3R)-3-Hydroxypalmitoyl-[acyl-carrier protein] <=> trans-Hexadec-2-enoyl-[acp] + H2O (R04544, EC 4.2.1.59). Catalysed by 3-hydroxyacyl-[acyl-carrier-protein] dehydratase: fabZ.
(28) trans-Hexadec-2-enoyl-[acp] => Hexadecanoyl-[acp]. Hexadecanoyl-[acp] + NAD+ <=> trans-Hexadec-2-enoyl-[acp] + NADH + H+ (R04969, EC 1.3.1.9). Catalysed by enoyl-[acyl-carrier protein] reductase I: fabI; enoyl-[acyl-carrier protein] reductase II: K8P63_01470. Alternatively: Hexadecanoyl-[acp] + NADP+ <=> trans-Hexadec-2-enoyl-[acp] + NADPH + H+ (R04970, EC 1.3.1.10). Catalysed by enoyl-[acyl-carrier protein] reductase I: fabI.

Reaction sequence 2 (genes listed for only part of it):
(1) Acetyl-CoA => Malonyl-CoA. ATP + Acetyl-CoA + HCO3- <=> ADP + Orthophosphate + Malonyl-CoA (R00742, EC 6.4.1.2). Catalysed by acetyl-CoA carboxylase, biotin carboxylase subunit: accC (K8P63_02460); acetyl-CoA carboxylase carboxyl transferase subunit alpha: K8P63_11255; acetyl-CoA carboxylase carboxyl transferase subunit beta: accD (K8P63_16280); acetyl-CoA carboxylase biotin carboxyl carrier protein: accB (K8P63_02465).
(2) Malonyl-CoA => Malonyl-[acyl-carrier protein]. Malonyl-CoA + Acyl-carrier protein <=> CoA + Malonyl-[acyl-carrier protein] (R01626, EC 2.3.1.39). Catalysed by [acyl-carrier-protein] S-malonyltransferase: fabD (K8P63_10950).
(3) From the substrate of step 1: Acetyl-CoA => Acetyl-[acyl-carrier protein]. Reaction R01624.
(4) Acetyl-[acyl-carrier protein] + Malonyl-[acyl-carrier protein] => Acetoacetyl-[acp]. Reaction R04355 (fabF), as in step 1 of reaction sequence 1.
- Alternative to steps 3-4: Acetyl-CoA + Malonyl-[acyl-carrier protein] => Acetoacetyl-[acp]. Acetyl-CoA + Malonyl-[acyl-carrier protein] <=> Acetoacetyl-[acp] + CoA + CO2 (R10707, EC 2.3.1.180). Catalysed by 3-oxoacyl-[acyl-carrier-protein] synthase III: K8P63_18300.

Further reactions:
- trans-Hexadec-2-enoyl-CoA <=> (S)-3-Hydroxyhexadecanoyl-CoA. (S)-3-Hydroxyhexadecanoyl-CoA <=> trans-Hexadec-2-enoyl-CoA + H2O (R04738, EC 4.2.1.17). Catalysed by enoyl-CoA hydratase: K8P63_13275.
- 3-Oxopalmitoyl-CoA <=> Tetradecanoyl-CoA + Acetyl-CoA. Tetradecanoyl-CoA + Acetyl-CoA <=> CoA + 3-Oxopalmitoyl-CoA (R03991, EC 2.3.1.16). Catalysed by acetyl-CoA acyltransferase: K8P63_19765.
- trans-Tetradec-2-enoyl-CoA <=> (S)-3-Hydroxytetradecanoyl-CoA. (S)-3-Hydroxytetradecanoyl-CoA <=> trans-Tetradec-2-enoyl-CoA + H2O (R04740, EC 4.2.1.17). Catalysed by enoyl-CoA hydratase: K8P63_13275.
- 3-Oxotetradecanoyl-CoA <=> Lauroyl-CoA + Acetyl-CoA. Lauroyl-CoA + Acetyl-CoA <=> CoA + 3-Oxotetradecanoyl-CoA (R03858, EC 2.3.1.16). Catalysed by acetyl-CoA acyltransferase: K8P63_19765.
- 2-trans-Dodecenoyl-CoA <=> (S)-3-Hydroxydodecanoyl-CoA. (S)-3-Hydroxydodecanoyl-CoA <=> 2-trans-Dodecenoyl-CoA + H2O (R04170, EC 4.2.1.17). Catalysed by enoyl-CoA hydratase: K8P63_13275.
- 3-Oxododecanoyl-CoA <=> Decanoyl-CoA + Acetyl-CoA. Decanoyl-CoA + Acetyl-CoA <=> CoA + 3-Oxododecanoyl-CoA (R04742, EC 2.3.1.16). Catalysed by acetyl-CoA acyltransferase: K8P63_19765.
- trans-Dec-2-enoyl-CoA <=> (S)-Hydroxydecanoyl-CoA. (S)-Hydroxydecanoyl-CoA <=> trans-Dec-2-enoyl-CoA + H2O (R04744, EC 4.2.1.17). Catalysed by enoyl-CoA hydratase: K8P63_13275.
- 3-Oxodecanoyl-CoA <=> Octanoyl-CoA + Acetyl-CoA. Octanoyl-CoA + Acetyl-CoA <=> CoA + 3-Oxodecanoyl-CoA (R03778, EC 2.3.1.16). Catalysed by acetyl-CoA acyltransferase: K8P63_19765.
- trans-Oct-2-enoyl-CoA <=> (S)-3-Hydroxyoctanoyl-CoA. (S)-3-Hydroxyoctanoyl-CoA <=> trans-Oct-2-enoyl-CoA + H2O (R04746, EC 4.2.1.17). Catalysed by enoyl-CoA hydratase: K8P63_13275.
- 3-Oxooctanoyl-CoA <=> Hexanoyl-CoA + Acetyl-CoA. Hexanoyl-CoA + Acetyl-CoA <=> CoA + 3-Oxooctanoyl-CoA (R04747, EC 2.3.1.16). Catalysed by acetyl-CoA acyltransferase: K8P63_19765.
- trans-Hex-2-enoyl-CoA <=> (S)-Hydroxyhexanoyl-CoA. (S)-Hydroxyhexanoyl-CoA <=> trans-Hex-2-enoyl-CoA + H2O (R04749, EC 4.2.1.17). Catalysed by enoyl-CoA hydratase: K8P63_13275.
- 3-Oxohexanoyl-CoA <=> Butanoyl-CoA + Acetyl-CoA. Acetyl-CoA + Butanoyl-CoA <=> CoA + 3-Oxohexanoyl-CoA (R01177, EC 2.3.1.16, 2.3.1.9). Catalysed by acetyl-CoA C-acetyltransferase: K8P63_13605, K8P63_15680; acetyl-CoA acyltransferase: K8P63_19765.
- Crotonoyl-CoA <=> (S)-3-Hydroxybutanoyl-CoA. (S)-3-Hydroxybutanoyl-CoA <=> Crotonoyl-CoA + H2O (R03026, EC 4.2.1.17). Catalysed by enoyl-CoA hydratase: K8P63_13275.
- Acetoacetyl-CoA <=> Acetyl-CoA. 2 Acetyl-CoA <=> CoA + Acetoacetyl-CoA (R00238, EC 2.3.1.16, 2.3.1.9). Catalysed by acetyl-CoA C-acetyltransferase: K8P63_13605, K8P63_15680; acetyl-CoA acyltransferase: K8P63_19765.
- Hexadecanoic acid => Palmitoyl-CoA. ATP + Hexadecanoic acid + CoA <=> AMP + Palmitoyl-CoA + Diphosphate (R01280, EC 6.2.1.3). Catalysed by long-chain-fatty-acid---CoA ligase: K8P63_19750, K8P63_20150.
- Hexadecanoyl-[acp] => 3-Oxostearoyl-[acp]. Hexadecanoyl-[acp] + Malonyl-[acyl-carrier protein] <=> 3-Oxostearoyl-[acp] + Acyl-carrier protein + CO2 (R07762, EC 2.3.1.179). Catalysed by 3-oxoacyl-[acyl-carrier-protein] synthase II: fabF.
- 3-Oxostearoyl-[acp] => (3R)-3-Hydroxyoctadecanoyl-[acyl-carrier protein]. 3-Oxostearoyl-[acp] + NADPH + H+ <=> (3R)-3-Hydroxyoctadecanoyl-[acyl-carrier protein] + NADP+ (R07763, EC 1.1.1.100). Catalysed by 3-oxoacyl-[acyl-carrier protein] reductase: K8P63_00675, K8P63_07590, fabG.
- (3R)-3-Hydroxyoctadecanoyl-[acyl-carrier protein] => (2E)-Octadecenoyl-[acp]. (3R)-3-Hydroxyoctadecanoyl-[acyl-carrier protein] <=> (2E)-Octadecenoyl-[acp] + H2O (R07764, EC 2.3.1.-, 4.2.1.-). Catalysed by 3-hydroxyacyl-[acyl-carrier-protein] dehydratase: fabZ.
- (2E)-Octadecenoyl-[acp] => Octadecanoyl-[acyl-carrier protein]. (2E)-Octadecenoyl-[acp] + NADH + H+ <=> Octadecanoyl-[acyl-carrier protein] + NAD+ (R07765, EC 1.3.1.9). Catalysed by enoyl-[acyl-carrier protein] reductase I: fabI; enoyl-[acyl-carrier protein] reductase II: K8P63_01470.

Name of this pathway: Fatty acid metabolism - Sphingomonas nostoxanthinifaciens
KEGG pathway snos01212
Class: Pathway map

Modules complete in this genome:
- beta-Oxidation, acyl-CoA synthesis (M00086)
- Fatty acid biosynthesis, initiation (M00082)
- Fatty acid biosynthesis, elongation (M00083)
